# Biosynthesis of nucleotide sugars - Saccharolobus islandicus LAL14/1
KEGG pathway sic01250
Organism: Saccharolobus islandicus LAL14/1 (Prokaryotes > Archaea > Thermoproteota > Saccharolobus)
Genes are placed on KEGG's reference pathway by orthology. The organism may not use every step.
Class: Pathway map

UDP-GalNAc biosynthesis, Fru-6P => UDP-GalNAc (module M01002, complete in this genome)
1. D-Fructose 6-phosphate => D-Glucosamine 6-phosphate. L-Glutamine + D-Fructose 6-phosphate <=> L-Glutamate + D-Glucosamine 6-phosphate (R00768, EC 2.6.1.16). Catalysed by glutamine---fructose-6-phosphate transaminase (isomerizing): SiL_0456, SiL_1612.
2. D-Glucosamine 6-phosphate <=> D-Galactosamine 6-phosphate (R12220, EC 5.1.3.42). Catalysed by D-glucosamine-6-phosphate 4-epimerase: SiL_0091.
3. D-Galactosamine 6-phosphate <=> alpha-D-Galactosamine 1-phosphate (R12221, EC 5.4.2.13). Catalysed by phosphogalactosamine/phosphoglucosamine mutase: SiL_1781.
4. alpha-D-Galactosamine 1-phosphate => N-Acetyl-alpha-D-galactosamine 1-phosphate. Acetyl-CoA + alpha-D-Galactosamine 1-phosphate <=> CoA + N-Acetyl-alpha-D-galactosamine 1-phosphate (R12242, EC 2.3.1.276). Catalysed by UDP-N-acetylglucosamine diphosphorylase / glucose-1-phosphate thymidylyltransferase / UDP-N-acetylgalactosamine diphosphorylase / glucosamine-1-phosphate N-acetyltransferase / galactosamine-1-phosphate N-acetyltransferase: SiL_1256.
5. N-Acetyl-alpha-D-galactosamine 1-phosphate => UDP-N-acetyl-D-galactosamine. UTP + N-Acetyl-alpha-D-galactosamine 1-phosphate <=> Diphosphate + UDP-N-acetyl-D-galactosamine (R10183, EC 2.7.7.83). Catalysed by UDP-N-acetylglucosamine diphosphorylase / glucose-1-phosphate thymidylyltransferase / UDP-N-acetylgalactosamine diphosphorylase / glucosamine-1-phosphate N-acetyltransferase / galactosamine-1-phosphate N-acetyltransferase: SiL_1256.

dTDP-L-Rha biosynthesis, Glc-1P => dTDP-L-Rha (module M00793, complete in this genome)
1. D-Glucose 1-phosphate => dTDP-glucose. dTTP + D-Glucose 1-phosphate <=> Diphosphate + dTDP-glucose (R02328, EC 2.7.7.24). Catalysed by glucose-1-phosphate thymidylyltransferase: SiL_0867, SiL_1613; UDP-N-acetylglucosamine diphosphorylase / glucose-1-phosphate thymidylyltransferase / UDP-N-acetylgalactosamine diphosphorylase / glucosamine-1-phosphate N-acetyltransferase / galactosamine-1-phosphate N-acetyltransferase: SiL_1256.
2. dTDP-glucose => dTDP-4-oxo-6-deoxy-D-glucose. dTDP-glucose <=> dTDP-4-oxo-6-deoxy-D-glucose + H2O (R06513, EC 4.2.1.46). Catalysed by dTDP-glucose 4,6-dehydratase: SiL_0868.
3. dTDP-4-oxo-6-deoxy-D-glucose <=> dTDP-4-dehydro-beta-L-rhamnose (R06514, EC 5.1.3.13). Catalysed by dTDP-4-dehydrorhamnose 3,5-epimerase: SiL_0760, SiL_0761, SiL_0832, SiL_0865.
4. dTDP-4-dehydro-beta-L-rhamnose => dTDP-L-rhamnose. dTDP-L-rhamnose + NADP+ <=> dTDP-4-dehydro-beta-L-rhamnose + NADPH + H+ (R02777, EC 1.1.1.133). Catalysed by dTDP-4-dehydrorhamnose reductase: SiL_0866, SiL_2618.

UDP-GlcNAc biosynthesis, prokaryotes, Fru-6P => UDP-GlcNAc (module M00909, complete in this genome)
1. D-Fructose 6-phosphate => D-Glucosamine 6-phosphate. Reaction R00768 (SiL_0456, SiL_1612), as in step 1 of module M01002.
2. D-Glucosamine 6-phosphate => alpha-D-Glucosamine 1-phosphate. alpha-D-Glucosamine 1-phosphate <=> D-Glucosamine 6-phosphate (R02060, EC 5.4.2.10). Catalysed by phosphogalactosamine/phosphoglucosamine mutase: SiL_1781.
3. alpha-D-Glucosamine 1-phosphate => N-Acetyl-alpha-D-glucosamine 1-phosphate. Acetyl-CoA + alpha-D-Glucosamine 1-phosphate <=> CoA + N-Acetyl-alpha-D-glucosamine 1-phosphate (R05332, EC 2.3.1.157). Catalysed by UDP-N-acetylglucosamine diphosphorylase / glucose-1-phosphate thymidylyltransferase / UDP-N-acetylgalactosamine diphosphorylase / glucosamine-1-phosphate N-acetyltransferase / galactosamine-1-phosphate N-acetyltransferase: SiL_1256.
4. N-Acetyl-alpha-D-glucosamine 1-phosphate => UDP-N-acetyl-alpha-D-glucosamine. UTP + N-Acetyl-alpha-D-glucosamine 1-phosphate <=> Diphosphate + UDP-N-acetyl-alpha-D-glucosamine (R00416, EC 2.7.7.23). Catalysed by UDP-N-acetylglucosamine diphosphorylase / glucose-1-phosphate thymidylyltransferase / UDP-N-acetylgalactosamine diphosphorylase / glucosamine-1-phosphate N-acetyltransferase / galactosamine-1-phosphate N-acetyltransferase: SiL_1256.

GDP-Man biosynthesis, Fru-6P => GDP-Man (module M01000, complete in this genome)
1. D-Fructose 6-phosphate <=> D-Mannose 6-phosphate. D-Mannose 6-phosphate <=> D-Fructose 6-phosphate (R00772, EC 5.3.1.8). Catalysed by glucose/mannose-6-phosphate isomerase: SiL_0091.
2. D-Mannose 6-phosphate <=> D-Mannose 1-phosphate (R01818, EC 5.4.2.8). Catalysed by phosphomannomutase / phosphoglucomutase: SiL_1781.
3. D-Mannose 1-phosphate => GDP-mannose. GTP + D-Mannose 1-phosphate <=> Diphosphate + GDP-mannose (R00885, EC 2.7.7.13). Catalysed by mannose-1-phosphate guanylyltransferase: SiL_1674.

Further reactions
* UDP-N-acetyl-2-amino-2-deoxy-D-glucuronate => UDP-2-acetamido-2-deoxy-alpha-D-ribo-hex-3-uluronate. UDP-N-acetyl-2-amino-2-deoxy-D-glucuronate + NAD+ <=> UDP-2-acetamido-2-deoxy-alpha-D-ribo-hex-3-uluronate + NADH + H+ (R10140, EC 1.1.1.335). Catalysed by UDP-N-acetyl-2-amino-2-deoxyglucuronate dehydrogenase: SiL_2159.
* alpha-D-Glucose 6-phosphate => D-Glucose 1-phosphate. D-Glucose 1-phosphate <=> alpha-D-Glucose 6-phosphate (R00959, EC 5.4.2.2). Catalysed by phosphomannomutase / phosphoglucomutase: SiL_1781.
* UDP-glucose <=> UDP-alpha-D-galactose (R00291, EC 5.1.3.2). Catalysed by UDP-glucose 4-epimerase: SiL_1827.
* alpha-D-Glucose 6-phosphate <=> D-Fructose 6-phosphate (R13199, EC 5.3.1.9). Catalysed by glucose/mannose-6-phosphate isomerase: SiL_0091.
* UDP-glucose => UDP-6-sulfoquinovose. UDP-glucose + Sulfite <=> UDP-6-sulfoquinovose + H2O (R05775, EC 3.13.1.1). Catalysed by UDP-sulfoquinovose synthase: SiL_2572.

Modules complete in this genome
* dTDP-L-Rha biosynthesis, Glc-1P => dTDP-L-Rha (M00793)
* UDP-GlcNAc biosynthesis, prokaryotes, Fru-6P => UDP-GlcNAc (M00909)
* UDP-GalNAc biosynthesis, Fru-6P => UDP-GalNAc (M01002)
* GDP-Man biosynthesis, Fru-6P => GDP-Man (M01000)
